beta-Alanine metabolism in Tardibacter chloracetimidivorans
Subsystem of 1921510.0 (lanl/friendlyNets), a genome-scale metabolic model of Tardibacter chloracetimidivorans. It holds 3 reactions and 5 genes.
The model file names no subsystems; reactions are grouped by the subsystem or pathway that their identifiers have in BiGG, VMH, KEGG or MetaCyc, so a group may be only a fragment of its pathway.

1. 3-Oxopropanoate:NAD+ oxidoreductase (decarboxylating, CoA-acetylating) (rxn00501_c0), EC 1.2.1.18, 1.2.1.27
   3-Oxopropanoate + NAD + CoA <-> NADH + CO2 + Acetyl-CoA  (cytosol)
   Genes: WP_072597524.1

2. L-Alanine:3-oxopropanoate aminotransferase (rxn00656_c0), EC 2.6.1.18
   L-Alanine + 3-Oxopropanoate -> Pyruvate + beta-Alanine  (cytosol)

3. 3-aminopropanal:NAD+ oxidoreductase (rxn00653_c0), EC 1.2.1.-, 1.2.1.19, 1.2.1.3
   beta-Alanine + NADH + 2 H+ <-> 3-Aminopropanal + H2O + NAD  (cytosol)
   Genes: WP_015449264.1 or WP_072596185.1 or WP_072597576.1 or WP_226998614.1

Genes: WP_072597524.1, WP_015449264.1, WP_072596185.1, WP_072597576.1, WP_226998614.1